Peptide metabolism in Enterococcus faecalis ERV37
Subsystem of AGORA2 Enterococcus faecalis ERV37, a genome-scale metabolic model of Enterococcus faecalis ERV37, version 2.01. It holds 18 reactions and 2 genes.

1. Hydrolysis of L-alanyl-L-aspartate (ALAASP1c), EC 3.4.11.23
   L-alanyl-L-aspartate + H2O <-> L-alanine + L-aspartate  (cytosol)
   Genes: HMPREF1333_RS05015 or HMPREF1333_RS04105

2. Hydrolysis of L-alanyl-L-glutamine (ALAGLN1c), EC 3.4.11.23
   L-alanyl-L-glutamine + H2O <-> L-alanine + L-glutamine  (cytosol)
   Genes: HMPREF1333_RS05015 or HMPREF1333_RS04105

3. Hydrolysis of L-alanyl-L-glutamate (ALAGLU1c), EC 3.4.11.23
   L-alanyl-L-glutamate + H2O <-> L-alanine + L-glutamate  (cytosol)
   Genes: HMPREF1333_RS05015 or HMPREF1333_RS04105

4. Hydrolysis of L-alanylglycine (ALAGLY1c), EC 3.4.11.23
   L-alanylglycine + H2O <-> L-alanine + Glycine  (cytosol)
   Genes: HMPREF1333_RS05015 or HMPREF1333_RS04105

5. Hydrolysis of L-alanyl-L-histidine (ALAHIS1c), EC 3.4.11.23
   L-alanyl-L-histidine + H2O <-> L-alanine + L-histidine  (cytosol)
   Genes: HMPREF1333_RS05015 or HMPREF1333_RS04105

6. Hydrolysis of L-alanyl-L-leucine (ALALEU1c), EC 3.4.11.23
   L-alanyl-L-leucine + H2O <-> L-alanine + L-leucine  (cytosol)
   Genes: HMPREF1333_RS05015 or HMPREF1333_RS04105

7. Hydrolysis of L-alanyl-L-threonine (ALATHR1c), EC 3.4.11.23
   L-alanyl-L-threonine + H2O <-> L-alanine + L-threonine  (cytosol)
   Genes: HMPREF1333_RS05015 or HMPREF1333_RS04105

8. Hydrolysis of L-methionyl-L-alanine (METALA1c), EC 3.4.11.23
   H2O + L-methionyl-L-alanine <-> L-alanine + L-methionine  (cytosol)
   Genes: HMPREF1333_RS05015 or HMPREF1333_RS04105

9. Hydrolysis of Glycyl-L-methionine (GLYMET1c), EC 3.4.11.23
   Glycyl-L-methionine + H2O <-> Glycine + L-methionine  (cytosol)
   Genes: HMPREF1333_RS05015 or HMPREF1333_RS04105

10. Hydrolysis of Glycyl-L-asparagine (GLYASN1c), EC 3.4.11.23
   Glycyl-L-asparagine + H2O <-> L-asparagine + Glycine  (cytosol)
   Genes: HMPREF1333_RS05015 or HMPREF1333_RS04105

11. Hydrolysis of Glycyl-L-aspartate (GLYASP1c), EC 3.4.11.23
   Glycyl-L-aspartate + H2O <-> L-aspartate + Glycine  (cytosol)
   Genes: HMPREF1333_RS05015 or HMPREF1333_RS04105

12. Hydrolysis of Glycyl-L-glutamine (GLYGLN1c), EC 3.4.11.23
   Glycyl-L-glutamine + H2O <-> L-glutamine + Glycine  (cytosol)
   Genes: HMPREF1333_RS05015 or HMPREF1333_RS04105

13. Hydrolysis of Glycyl-L-glutamate (GLYGLU1c), EC 3.4.11.23
   Glycyl-L-glutamate + H2O <-> L-glutamate + Glycine  (cytosol)
   Genes: HMPREF1333_RS05015 or HMPREF1333_RS04105

14. Hydrolysis of Glycylleucine (GLYLEUHYDROc), EC 3.4.11.2
   Glycylleucine + H2O <-> Glycine + L-leucine  (cytosol)
   Genes: HMPREF1333_RS05015 or HMPREF1333_RS04105

15. Hydrolysis of Glycylphenylalanine (GLYPHEHYc), EC 3.4.11.2
   Glycylphenylalanine + H2O <-> Glycine + L-phenylalanine  (cytosol)
   Genes: HMPREF1333_RS05015 or HMPREF1333_RS04105

16. Hydrolysis of Prolylglycine (GLYPROPRO1c), EC 3.4.13.18
   Glycylproline + H2O <-> Glycine + L-proline  (cytosol)
   Genes: HMPREF1333_RS05015 or HMPREF1333_RS04105

17. Hydrolysis of Glycyl-L-tyrosine (GLYTYR1c), EC 3.4.11.23
   Glycyl-L-tyrosine + H2O <-> Glycine + L-tyrosine  (cytosol)
   Genes: HMPREF1333_RS05015 or HMPREF1333_RS04105

18. Gly-Cys aminopeptidase (AMPTASEGC)
   Gly-Cys + H2O -> L-cysteine + Glycine  (cytosol)
   Genes: HMPREF1333_RS05015 or HMPREF1333_RS04105

Genes: HMPREF1333_RS05015, HMPREF1333_RS04105